Path2Models BMID000000141231: Xylene degradation
Organism: Bifidobacterium dentium (strain ATCC 27534 / DSM 20436 / JCM 1195 / Bd1)
3 reactions and 6 genes.
The model assigns no subsystems; reactions are grouped by the KEGG pathway of their KEGG reaction, so a group may be only a fragment of its pathway. Arrows are two-way because the pipeline did not curate directions.

1. acetaldehyde:NAD+ oxidoreductase (CoA-acetylating), EC 1.2.1.10
   H(+) + NADH(2-) + acetyl-CoA(4-) <=> CoA + acetaldehyde + NAD(+)  (intracellular)
   Genes: BDP_0426 or MetaCyc_GH09_420_MONOMER or MetaCyc_GH09_534_MONOMER or MetaCyc_GH09_694_MONOMER or MetaCyc_GH09_1043_MONOMER or MetaCyc_GH09_2061_MONOMER
   KEGG R00228

2. R05297, EC 4.2.1.132, 4.2.1.80
   2-Hydroxy-cis-hex-2,4-dienoate + H2O <=> 4-hydroxy-2-oxohexanoate  (intracellular)
   KEGG R05297, R05864

3. R05298, EC 4.1.3.-, 4.1.3.39
   pyruvate + propanal <=> 4-hydroxy-2-oxohexanoate  (intracellular)
   KEGG R05298